One subsystem of iEcun (maureencarey/paradigm), a genome-scale metabolic model of an organism or community that the file does not name: 4 reactions and 1 gene.
The model file names no subsystems; reactions are grouped by the subsystem or pathway that their identifiers have in BiGG, VMH, KEGG or MetaCyc, so a group may be only a fragment of its pathway.

reaction | equation | compartment | EC | gene rule | PMID
L-allo-threonine dehydrogenase | L-Allo-threonine + Nicotinamide adenine dinucleotide phosphate -> L-2-Amino-3-oxobutanoate + H+ + Nicotinamide adenine dinucleotide phosphate - reduced | cytoplasm | 1.1.1.381 | - | -
Saccharopine dehydrogenase  NADP  L glutamate forming | L 2 Aminoadipate 6 semialdehyde + L-Glutamate + H+ + Nicotinamide adenine dinucleotide phosphate - reduced -> H2O + Nicotinamide adenine dinucleotide phosphate + L Saccharopine | cytoplasm | 1.5.1.10, 1.5.1.9 | M970_101420 | -
Aspartate kinase | L-Aspartate + ATP -> 4-Phospho-L-aspartate + ADP | cytoplasm | 2.7.2.4 | - | -
Threonine synthase | H2O + O-Phospho-L-homoserine -> Phosphate + L-Threonine | cytoplasm | 4.2.3.1 | - | -

Subsystem: Threonine and Lysine Metabolism